# Metabolic pathways - Methanosphaera sp. BMS (part 2 of 4)
KEGG pathway metb01100
Organism: Methanosphaera sp. BMS (Prokaryotes > Archaea > Methanobacteriota > Methanosphaera)
Genes are placed on KEGG's reference pathway by orthology. The organism may not use every step.
Only part of this genome's gene assignments is listed here.

[Pyrimidine ribonucleotide biosynthesis, UMP => UDP/UTP,CDP/CTP (module M00052, complete in this genome)]
3. UTP <=> CTP. ATP + UTP + Ammonia <=> ADP + Orthophosphate + CTP (R00571, EC 6.3.4.2). Catalysed by CTP synthase: AW729_03285. Alternatively: ATP + UTP + L-Glutamine + H2O <=> ADP + Orthophosphate + CTP + L-Glutamate (R00573, EC 6.3.4.2). Catalysed by CTP synthase: AW729_03285.
4. CTP <=> CDP. ATP + CDP <=> ADP + CTP (R00570, EC 2.7.4.6). Catalysed by nucleoside-diphosphate kinase: AW729_04525.

[Adenine ribonucleotide biosynthesis, IMP => ADP,ATP (module M00049, complete in this genome)]
1. IMP <=> N6-(1,2-Dicarboxyethyl)-AMP. GTP + IMP + L-Aspartate <=> GDP + Orthophosphate + N6-(1,2-Dicarboxyethyl)-AMP (R01135, EC 6.3.4.4). Catalysed by adenylosuccinate synthase: AW729_00100.
2. N6-(1,2-Dicarboxyethyl)-AMP <=> AMP. N6-(1,2-Dicarboxyethyl)-AMP <=> Fumarate + AMP (R01083, EC 4.3.2.2). Catalysed by adenylosuccinate lyase: AW729_09460.
3. AMP <=> ADP. ATP + AMP <=> 2 ADP (R00127, EC 2.7.4.3). Catalysed by adenylate kinase: AW729_02620; adenylate kinase: AW729_04320.
4. ADP <=> ATP. ATP + NDP <=> ADP + Nucleoside triphosphate (R00331, EC 2.7.4.6). Catalysed by nucleoside-diphosphate kinase: AW729_04525.

[Isoleucine biosynthesis, pyruvate => 2-oxobutanoate (module M00535, complete in this genome)]
1. Pyruvate <=> (R)-2-Methylmalate. Acetyl-CoA + Pyruvate + H2O <=> (R)-2-Methylmalate + CoA (R07399, EC 2.3.3.21). Catalysed by (R)-citramalate synthase: AW729_08950.
2. (R)-2-Methylmalate <=> 2-Methylmaleate. (R)-2-Methylmalate <=> 2-Methylmaleate + H2O (R03896, EC 4.2.1.35). Catalysed by 3-isopropylmalate/(R)-2-methylmalate dehydratase large subunit: AW729_07950; 3-isopropylmalate/(R)-2-methylmalate dehydratase small subunit: AW729_07945.
3. 2-Methylmaleate <=> D-erythro-3-Methylmalate. 2-Methylmaleate + H2O <=> D-erythro-3-Methylmalate (R03898, EC 4.2.1.35). Catalysed by 3-isopropylmalate/(R)-2-methylmalate dehydratase large subunit: AW729_07950; 3-isopropylmalate/(R)-2-methylmalate dehydratase small subunit: AW729_07945.
4. D-erythro-3-Methylmalate <=> 2-Oxobutanoate. 2-Oxobutanoate + CO2 + NADH + H+ <=> D-erythro-3-Methylmalate + NAD+ (R00994, EC 1.1.1.85). Catalysed by 3-isopropylmalate dehydrogenase: AW729_07940.

[Leucine biosynthesis, 2-oxoisovalerate => 2-oxoisocaproate (module M00432, complete in this genome)]
1. 3-Methyl-2-oxobutanoic acid + Acetyl-CoA <=> alpha-Isopropylmalate. alpha-Isopropylmalate + CoA <=> Acetyl-CoA + 3-Methyl-2-oxobutanoic acid + H2O (R01213, EC 2.3.3.13). Catalysed by 2-isopropylmalate synthase: AW729_06130.
2. alpha-Isopropylmalate => (2R,3S)-3-Isopropylmalate. alpha-Isopropylmalate <=> 2-Isopropylmaleate + H2O (R03968, EC 4.2.1.33). Catalysed by 3-isopropylmalate/(R)-2-methylmalate dehydratase large subunit: AW729_07950; 3-isopropylmalate/(R)-2-methylmalate dehydratase small subunit: AW729_07945. Then: (2R,3S)-3-Isopropylmalate <=> 2-Isopropylmaleate + H2O (R04001, EC 4.2.1.33). Catalysed by 3-isopropylmalate/(R)-2-methylmalate dehydratase large subunit: AW729_07950; 3-isopropylmalate/(R)-2-methylmalate dehydratase small subunit: AW729_07945.
3. (2R,3S)-3-Isopropylmalate <=> 4-Methyl-2-oxopentanoate. (2R,3S)-3-Isopropylmalate + NAD+ <=> (2S)-2-Isopropyl-3-oxosuccinate + NADH + H+ (R04426, EC 1.1.1.85). Catalysed by 3-isopropylmalate dehydrogenase: AW729_07940. Then: 4-Methyl-2-oxopentanoate + CO2 <=> (2S)-2-Isopropyl-3-oxosuccinate (R01652). Non-enzymatic.

[dTDP-L-Rha biosynthesis, Glc-1P => dTDP-L-Rha (module M00793, complete in this genome)]
1. D-Glucose 1-phosphate <=> dTDP-glucose. dTTP + D-Glucose 1-phosphate <=> Diphosphate + dTDP-glucose (R02328, EC 2.7.7.24). Catalysed by glucose-1-phosphate thymidylyltransferase: AW729_10300; UDP-N-acetylglucosamine diphosphorylase / glucose-1-phosphate thymidylyltransferase / UDP-N-acetylgalactosamine diphosphorylase / glucosamine-1-phosphate N-acetyltransferase / galactosamine-1-phosphate N-acetyltransferase: AW729_09130.
2. dTDP-glucose <=> dTDP-4-oxo-6-deoxy-D-glucose. dTDP-glucose <=> dTDP-4-oxo-6-deoxy-D-glucose + H2O (R06513, EC 4.2.1.46). Catalysed by dTDP-glucose 4,6-dehydratase: AW729_00065, AW729_10220.
3. dTDP-4-oxo-6-deoxy-D-glucose <=> dTDP-4-dehydro-beta-L-rhamnose (R06514, EC 5.1.3.13). Catalysed by dTDP-4-dehydrorhamnose 3,5-epimerase: AW729_04015.
4. dTDP-4-dehydro-beta-L-rhamnose <=> dTDP-L-rhamnose. dTDP-L-rhamnose + NADP+ <=> dTDP-4-dehydro-beta-L-rhamnose + NADPH + H+ (R02777, EC 1.1.1.133). Catalysed by dTDP-4-dehydrorhamnose reductase: AW729_10200.

[UDP-GlcNAc biosynthesis, prokaryotes, Fru-6P => UDP-GlcNAc (module M00909, complete in this genome)]
1. D-Fructose 6-phosphate <=> D-Glucosamine 6-phosphate. L-Glutamine + D-Fructose 6-phosphate <=> L-Glutamate + D-Glucosamine 6-phosphate (R00768, EC 2.6.1.16). Catalysed by glutamine---fructose-6-phosphate transaminase (isomerizing): AW729_00415, AW729_09785.
2. D-Glucosamine 6-phosphate <=> alpha-D-Glucosamine 1-phosphate. alpha-D-Glucosamine 1-phosphate <=> D-Glucosamine 6-phosphate (R02060, EC 5.4.2.10). Catalysed by phosphoglucosamine mutase: AW729_09135.
3. alpha-D-Glucosamine 1-phosphate <=> N-Acetyl-alpha-D-glucosamine 1-phosphate. Acetyl-CoA + alpha-D-Glucosamine 1-phosphate <=> CoA + N-Acetyl-alpha-D-glucosamine 1-phosphate (R05332, EC 2.3.1.157). Catalysed by UDP-N-acetylglucosamine diphosphorylase / glucose-1-phosphate thymidylyltransferase / UDP-N-acetylgalactosamine diphosphorylase / glucosamine-1-phosphate N-acetyltransferase / galactosamine-1-phosphate N-acetyltransferase: AW729_09130.
4. N-Acetyl-alpha-D-glucosamine 1-phosphate <=> UDP-N-acetyl-alpha-D-glucosamine. UTP + N-Acetyl-alpha-D-glucosamine 1-phosphate <=> Diphosphate + UDP-N-acetyl-alpha-D-glucosamine (R00416, EC 2.7.7.23). Catalysed by UDP-N-acetylglucosamine diphosphorylase / glucose-1-phosphate thymidylyltransferase / UDP-N-acetylgalactosamine diphosphorylase / glucosamine-1-phosphate N-acetyltransferase / galactosamine-1-phosphate N-acetyltransferase: AW729_09130.

[Thiamine salvage pathway, HMP/HET => TMP (module M00899, complete in this genome)]
1. 5-(2-Hydroxyethyl)-4-methylthiazole <=> 4-Methyl-5-(2-phosphooxyethyl)thiazole. ATP + 5-(2-Hydroxyethyl)-4-methylthiazole <=> ADP + 4-Methyl-5-(2-phosphooxyethyl)thiazole (R04448, EC 2.7.1.50). Catalysed by hydroxyethylthiazole kinase: AW729_03250, AW729_03395.
2. New starting compound: 4-Amino-5-hydroxymethyl-2-methylpyrimidine <=> 4-Amino-2-methyl-5-(phosphooxymethyl)pyrimidine. ATP + 4-Amino-5-hydroxymethyl-2-methylpyrimidine <=> ADP + 4-Amino-2-methyl-5-(phosphooxymethyl)pyrimidine (R03471, EC 2.7.1.49). Catalysed by hydroxymethylpyrimidine/phosphomethylpyrimidine kinase: AW729_10860.
3. 4-Amino-2-methyl-5-(phosphooxymethyl)pyrimidine <=> 4-Amino-5-hydroxymethyl-2-methylpyrimidine diphosphate. ATP + 4-Amino-2-methyl-5-(phosphooxymethyl)pyrimidine <=> ADP + 4-Amino-5-hydroxymethyl-2-methylpyrimidine diphosphate (R04509, EC 2.7.4.7). Catalysed by hydroxymethylpyrimidine/phosphomethylpyrimidine kinase: AW729_10860.
4. 4-Amino-5-hydroxymethyl-2-methylpyrimidine diphosphate + 4-Methyl-5-(2-phosphooxyethyl)thiazole <=> Thiamin monophosphate. 4-Amino-5-hydroxymethyl-2-methylpyrimidine diphosphate + 4-Methyl-5-(2-phosphooxyethyl)thiazole <=> Diphosphate + Thiamin monophosphate (R03223, EC 2.5.1.3). Catalysed by thiamine-phosphate pyrophosphorylase: AW729_03400.

[UDP-GalNAcA biosynthesis, UDP-GlcNAc => UDP-GalNAcA (module M01036, complete in this genome)]
1. UDP-N-acetyl-alpha-D-glucosamine <=> UDP-N-acetyl-2-amino-2-deoxy-D-glucuronate. UDP-N-acetyl-alpha-D-glucosamine + 2 NAD+ + H2O <=> UDP-N-acetyl-2-amino-2-deoxy-D-glucuronate + 2 NADH + 2 H+ (R00421, EC 1.1.1.136). Catalysed by UDP-N-acetyl-D-glucosamine/UDP-N-acetyl-D-galactosamine dehydrogenase: AW729_01890.
2. UDP-N-acetyl-2-amino-2-deoxy-D-glucuronate <=> UDP-N-acetyl-D-galactosaminuronic acid (R08706, EC 5.1.3.45). Catalysed by UDP-N-acetylglucosamine/UDP-N-acetyl-alpha-D-glucosaminouronate 4-epimerase: AW729_06895.
3. From the substrate of step 1: UDP-N-acetyl-alpha-D-glucosamine <=> UDP-N-acetyl-D-galactosamine (R00418, EC 5.1.3.7). Catalysed by UDP-N-acetylglucosamine/UDP-N-acetyl-alpha-D-glucosaminouronate 4-epimerase: AW729_06895.
4. UDP-N-acetyl-D-galactosamine <=> UDP-N-acetyl-D-galactosaminuronic acid. UDP-N-acetyl-D-galactosamine + 2 NAD+ + H2O <=> UDP-N-acetyl-D-galactosaminuronic acid + 2 NADH + 2 H+ (R06894, EC 1.1.1.-). Catalysed by UDP-N-acetyl-D-glucosamine/UDP-N-acetyl-D-galactosamine dehydrogenase: AW729_01890.

[C10-C20 isoprenoid biosynthesis, bacteria (module M00364, complete in this genome)]
1. Dimethylallyl diphosphate + Isopentenyl diphosphate <=> Geranyl diphosphate. Dimethylallyl diphosphate + Isopentenyl diphosphate <=> Diphosphate + Geranyl diphosphate (R01658, EC 2.5.1.1). Catalysed by geranylgeranyl diphosphate synthase, type I: AW729_01840.
2. Geranyl diphosphate + Isopentenyl diphosphate <=> trans,trans-Farnesyl diphosphate. Geranyl diphosphate + Isopentenyl diphosphate <=> Diphosphate + trans,trans-Farnesyl diphosphate (R02003, EC 2.5.1.10). Catalysed by geranylgeranyl diphosphate synthase, type I: AW729_01840.
3. trans,trans-Farnesyl diphosphate + Isopentenyl diphosphate <=> Geranylgeranyl diphosphate. trans,trans-Farnesyl diphosphate + Isopentenyl diphosphate <=> Diphosphate + Geranylgeranyl diphosphate (R02061, EC 2.5.1.29). Catalysed by geranylgeranyl diphosphate synthase, type I: AW729_01840.

[Pentose phosphate pathway, archaea, fructose-6P => ribose-5P (module M00580, complete in this genome)]
1. D-Fructose 6-phosphate <=> D-arabino-Hex-3-ulose 6-phosphate. D-arabino-Hex-3-ulose 6-phosphate <=> D-Fructose 6-phosphate (R05339, EC 5.3.1.27). Catalysed by 6-phospho-3-hexuloisomerase: AW729_00875, AW729_05950.
2. D-arabino-Hex-3-ulose 6-phosphate <=> D-Ribulose 5-phosphate. D-Ribulose 5-phosphate + Formaldehyde <=> D-arabino-Hex-3-ulose 6-phosphate (R05338, EC 4.1.2.43). Catalysed by 3-hexulose-6-phosphate synthase: AW729_08735; bifunctional enzyme Fae/Hps: AW729_07875.
3. D-Ribulose 5-phosphate <=> D-Ribose 5-phosphate. D-Ribose 5-phosphate <=> D-Ribulose 5-phosphate (R01056, EC 5.3.1.6). Catalysed by ribose 5-phosphate isomerase A: AW729_00045.

[Pyruvate oxidation, pyruvate => acetyl-CoA (module M00307, complete in this genome)]
1. Pyruvate + Thiamin diphosphate => 2-(alpha-Hydroxyethyl)thiamine diphosphate. Pyruvate + Thiamin diphosphate <=> 2-(alpha-Hydroxyethyl)thiamine diphosphate + CO2 (R00014, EC 2.2.1.6). Catalysed by acetolactate synthase I/II/III large subunit: AW729_04430, AW729_07180, AW729_07190; acetolactate synthase I/III small subunit: AW729_07185, AW729_07195.
2. 2-(alpha-Hydroxyethyl)thiamine diphosphate + Enzyme N6-(lipoyl)lysine => [Dihydrolipoyllysine-residue acetyltransferase] S-acetyldihydrolipoyllysine + Thiamin diphosphate. Reaction R03270.
3. [Dihydrolipoyllysine-residue acetyltransferase] S-acetyldihydrolipoyllysine => Acetyl-CoA + Enzyme N6-(dihydrolipoyl)lysine. Reaction R02569.
* Alternative to steps 1-3: Pyruvate <=> Acetyl-CoA. Pyruvate + CoA + NAD+ <=> Acetyl-CoA + CO2 + NADH + H+ (R00209, EC 1.2.1.104). Catalysed by dihydrolipoyl dehydrogenase: AW729_10505. Alternatively: Reaction R01196 (porA, AW729_05405, AW729_05415, AW729_05420, AW729_08560, AW729_08565), as in step 1 of module M00620.
4. Enzyme N6-(dihydrolipoyl)lysine <=> Enzyme N6-(lipoyl)lysine. Enzyme N6-(dihydrolipoyl)lysine + NAD+ <=> Enzyme N6-(lipoyl)lysine + NADH + H+ (R07618, EC 1.8.1.4). Catalysed by dihydrolipoyl dehydrogenase: AW729_10505.

[Arginine biosynthesis, ornithine => arginine (module M00844, complete in this genome)]
1. Carbamoyl phosphate + L-Ornithine <=> L-Citrulline. Carbamoyl phosphate + L-Ornithine <=> Orthophosphate + L-Citrulline (R01398, EC 2.1.3.3). Catalysed by ornithine carbamoyltransferase: AW729_07090.
2. L-Citrulline + L-Aspartate <=> N-(L-Arginino)succinate. ATP + L-Citrulline + L-Aspartate <=> AMP + Diphosphate + N-(L-Arginino)succinate (R01954, EC 6.3.4.5). Catalysed by argininosuccinate synthase: AW729_08185.
3. N-(L-Arginino)succinate <=> L-Arginine + Fumarate. N-(L-Arginino)succinate <=> Fumarate + L-Arginine (R01086, EC 4.3.2.1). Catalysed by argininosuccinate lyase: AW729_04465.

[GDP-D-Rha biosynthesis, GDP-Man => GDP-D-Rha (module M01018, complete in this genome)]
1. GDP-mannose <=> GDP-4-dehydro-6-deoxy-D-mannose. GDP-mannose <=> GDP-4-dehydro-6-deoxy-D-mannose + H2O (R00888, EC 4.2.1.47). Catalysed by GDPmannose 4,6-dehydratase: AW729_04020.
2. GDP-4-dehydro-6-deoxy-D-mannose <=> GDP-6-deoxy-D-mannose. GDP-6-deoxy-D-mannose + NAD+ <=> GDP-4-dehydro-6-deoxy-D-mannose + NADH + H+ (R03397, EC 1.1.1.281). Catalysed by GDP-4-dehydro-6-deoxy-D-mannose reductase: AW729_04020. Alternatively: GDP-6-deoxy-D-mannose + NADP+ <=> GDP-4-dehydro-6-deoxy-D-mannose + NADPH + H+ (R03399, EC 1.1.1.281). Catalysed by GDP-4-dehydro-6-deoxy-D-mannose reductase: AW729_04020.

[Cysteine biosynthesis, serine => cysteine (module M00021, complete in this genome)]
1. L-Serine <=> O-Acetyl-L-serine. L-Serine + Acetyl-CoA <=> O-Acetyl-L-serine + CoA (R00586, EC 2.3.1.30). Catalysed by serine O-acetyltransferase: AW729_03300.
2. O-Acetyl-L-serine + Hydrogen sulfide <=> L-Cysteine. O-Acetyl-L-serine + Hydrogen sulfide <=> L-Cysteine + Acetate (R00897, EC 2.5.1.47). Catalysed by cysteine synthase: AW729_03305, AW729_05585.

[UDP-ManNAcA biosynthesis, UDP-GlcNAc => UDP-ManNAcA (module M01014, complete in this genome)]
1. UDP-N-acetyl-alpha-D-glucosamine <=> UDP-N-acetyl-D-mannosamine (R00420, EC 5.1.3.14). Catalysed by UDP-N-acetylglucosamine 2-epimerase (non-hydrolysing): AW729_05125.
2. UDP-N-acetyl-D-mannosamine <=> UDP-N-acetyl-D-mannosaminouronate. UDP-N-acetyl-D-mannosamine + 2 NAD+ + H2O <=> UDP-N-acetyl-D-mannosaminouronate + 2 NADH + 2 H+ (R03317, EC 1.1.1.336). Catalysed by UDP-N-acetyl-D-mannosaminuronic acid dehydrogenase: AW729_05130.

[UDP-Galf biosynthesis, UDP-Glc => UDP-Galf (module M01004, complete in this genome)]
1. UDP-glucose <=> UDP-alpha-D-galactose (R00291, EC 5.1.3.2). Catalysed by UDP-glucose 4-epimerase: AW729_06895, AW729_06940, AW729_10365.
2. UDP-alpha-D-galactose <=> UDP-alpha-D-galactofuranose (R00505, EC 5.4.99.9). Catalysed by UDP-galactopyranose mutase: AW729_06905.

[Methanogenesis, CO2 => methane (module M00567, partly present)]
1. CO2 <=> Formylmethanofuran. Formylmethanofuran + 2 Oxidized ferredoxin + H2O <=> Methanofuran + 2 Reduced ferredoxin + CO2 + 2 H+ (R03015, EC 1.2.7.12). Catalysed by formylmethanofuran dehydrogenase subunit A: AW729_05965; formylmethanofuran dehydrogenase subunit B: AW729_05970; formylmethanofuran dehydrogenase subunit C: AW729_05960; formylmethanofuran dehydrogenase subunit D: AW729_05975; 4Fe-4S ferredoxin: AW729_05980.
2. Formylmethanofuran <=> 5-Formyl-5,6,7,8-tetrahydromethanopterin. Formylmethanofuran + 5,6,7,8-Tetrahydromethanopterin <=> Methanofuran + 5-Formyl-5,6,7,8-tetrahydromethanopterin (R03390, EC 2.3.1.101). Catalysed by formylmethanofuran--tetrahydromethanopterin N-formyltransferase: AW729_06880, AW729_07855.
3. 5-Formyl-5,6,7,8-tetrahydromethanopterin <=> 5,10-Methenyltetrahydromethanopterin. 5,10-Methenyltetrahydromethanopterin + H2O <=> 5-Formyl-5,6,7,8-tetrahydromethanopterin + H+ (R03464, EC 3.5.4.27). Catalysed by methenyltetrahydromethanopterin cyclohydrolase: AW729_09545.
4. 5,10-Methenyltetrahydromethanopterin <=> 5,10-Methylenetetrahydromethanopterin. 5,10-Methylenetetrahydromethanopterin + Coenzyme F420 + H+ <=> 5,10-Methenyltetrahydromethanopterin + Reduced coenzyme F420 (R04456, EC 1.5.98.1). Catalysed by methylenetetrahydromethanopterin dehydrogenase: AW729_06295.
5. 5,10-Methylenetetrahydromethanopterin <=> 5-Methyl-5,6,7,8-tetrahydromethanopterin. 5,10-Methylenetetrahydromethanopterin + Reduced coenzyme F420 <=> 5-Methyl-5,6,7,8-tetrahydromethanopterin + Coenzyme F420 (R04464, EC 1.5.98.2). Catalysed by 5,10-methylenetetrahydromethanopterin reductase: AW729_10140.
6. 5-Methyl-5,6,7,8-tetrahydromethanopterin + Coenzyme M => 2-(Methylthio)ethanesulfonate. 5-Methyl-5,6,7,8-tetrahydromethanopterin + Coenzyme M + 2 Sodium cation(side 1) <=> 5,6,7,8-Tetrahydromethanopterin + 2-(Methylthio)ethanesulfonate + 2 Sodium cation(side 2) (R04347, EC 7.2.1.4). Catalysed by tetrahydromethanopterin S-methyltransferase subunit A: AW729_05615; tetrahydromethanopterin S-methyltransferase subunit C: AW729_05625; tetrahydromethanopterin S-methyltransferase subunit D: AW729_05630; tetrahydromethanopterin S-methyltransferase subunit E: AW729_05635; tetrahydromethanopterin S-methyltransferase subunit F: AW729_05610; tetrahydromethanopterin S-methyltransferase subunit G: AW729_05605; tetrahydromethanopterin S-methyltransferase subunit H: AW729_05600.
7. 2-(Methylthio)ethanesulfonate + Coenzyme B <=> Methane + Coenzyme M 7-mercaptoheptanoylthreonine-phosphate heterodisulfide. Reaction R04541 (AW729_05480, AW729_05495, AW729_05485), as in step 2 of module M00356.
8. Coenzyme M 7-mercaptoheptanoylthreonine-phosphate heterodisulfide <=> Coenzyme B + Coenzyme M. Reaction R11931 (AW729_07990, AW729_10830, AW729_10825, AW729_06500, AW729_06505, AW729_06510), as in step 3 of module M00356. Alternatively: Reaction R11928 (AW729_07990, AW729_10830, AW729_10825), as in step 3 of module M00356. Alternatively: Reaction R11943 (AW729_07990, AW729_10830, AW729_10825, AW729_05505, AW729_02750, AW729_05515, AW729_05510), as in step 3 of module M00356. Alternatively: Reaction R11944 (AW729_02755, AW729_07990, AW729_10830, AW729_10825, AW729_02750, AW729_05515, AW729_02760), as in step 3 of module M00356.

[De novo purine biosynthesis, PRPP + glutamine => IMP (module M00048, partly present)]
1. 5-Phospho-alpha-D-ribose 1-diphosphate + L-Glutamine <=> 5-Phosphoribosylamine. 5-Phosphoribosylamine + Diphosphate + L-Glutamate <=> L-Glutamine + 5-Phospho-alpha-D-ribose 1-diphosphate + H2O (R01072, EC 2.4.2.14). Catalysed by amidophosphoribosyltransferase: AW729_10165.
2. 5-Phosphoribosylamine <=> 5'-Phosphoribosylglycinamide. ATP + 5-Phosphoribosylamine + Glycine <=> ADP + Orthophosphate + 5'-Phosphoribosylglycinamide (R04144, EC 6.3.4.13). Catalysed by phosphoribosylamine---glycine ligase: AW729_07110.
3. 5'-Phosphoribosylglycinamide <=> 5'-Phosphoribosyl-N-formylglycinamide. Reaction R04325 or R06974.
4. 5'-Phosphoribosyl-N-formylglycinamide <=> 2-(Formamido)-N1-(5'-phosphoribosyl)acetamidine. ATP + 5'-Phosphoribosyl-N-formylglycinamide + L-Glutamine + H2O <=> ADP + Orthophosphate + 2-(Formamido)-N1-(5'-phosphoribosyl)acetamidine + L-Glutamate (R04463, EC 6.3.5.3). Catalysed by phosphoribosylformylglycinamidine synthase subunit PurS: AW729_09795; phosphoribosylformylglycinamidine synthase subunit PurQ / glutaminase: AW729_09800; phosphoribosylformylglycinamidine synthase subunit PurL: AW729_08095.
5. 2-(Formamido)-N1-(5'-phosphoribosyl)acetamidine <=> Aminoimidazole ribotide. ATP + 2-(Formamido)-N1-(5'-phosphoribosyl)acetamidine <=> ADP + Orthophosphate + Aminoimidazole ribotide (R04208, EC 6.3.3.1). Catalysed by phosphoribosylformylglycinamidine cyclo-ligase: AW729_05745.
6. Aminoimidazole ribotide <=> 5-Carboxyamino-1-(5-phospho-D-ribosyl)imidazole. Reaction R07404.
7. 5-Carboxyamino-1-(5-phospho-D-ribosyl)imidazole <=> 1-(5-Phospho-D-ribosyl)-5-amino-4-imidazolecarboxylate (R07405, EC 5.4.99.18). Catalysed by 5-(carboxyamino)imidazole ribonucleotide mutase: AW729_07915.
8. 1-(5-Phospho-D-ribosyl)-5-amino-4-imidazolecarboxylate <=> 1-(5'-Phosphoribosyl)-5-amino-4-(N-succinocarboxamide)-imidazole. ATP + 1-(5-Phospho-D-ribosyl)-5-amino-4-imidazolecarboxylate + L-Aspartate <=> ADP + Orthophosphate + 1-(5'-Phosphoribosyl)-5-amino-4-(N-succinocarboxamide)-imidazole (R04591, EC 6.3.2.6). Catalysed by phosphoribosylaminoimidazole-succinocarboxamide synthase: AW729_09790.
9. 1-(5'-Phosphoribosyl)-5-amino-4-(N-succinocarboxamide)-imidazole <=> 1-(5'-Phosphoribosyl)-5-amino-4-imidazolecarboxamide. 1-(5'-Phosphoribosyl)-5-amino-4-(N-succinocarboxamide)-imidazole <=> Fumarate + 1-(5'-Phosphoribosyl)-5-amino-4-imidazolecarboxamide (R04559, EC 4.3.2.2). Catalysed by adenylosuccinate lyase: AW729_09460.
10. 1-(5'-Phosphoribosyl)-5-amino-4-imidazolecarboxamide <=> 1-(5'-Phosphoribosyl)-5-formamido-4-imidazolecarboxamide. Formate + ATP + 1-(5'-Phosphoribosyl)-5-amino-4-imidazolecarboxamide <=> ADP + Orthophosphate + 1-(5'-Phosphoribosyl)-5-formamido-4-imidazolecarboxamide (R06975, EC 6.3.4.23). Catalysed by 5-formaminoimidazole-4-carboxamide-1-(beta)-D-ribofuranosyl 5'-monophosphate synthetase: purP (AW729_05985).
11. 1-(5'-Phosphoribosyl)-5-formamido-4-imidazolecarboxamide <=> IMP. IMP + H2O <=> 1-(5'-Phosphoribosyl)-5-formamido-4-imidazolecarboxamide (R01127, EC 3.5.4.10). Catalysed by IMP cyclohydrolase: AW729_08515.

[Gluconeogenesis, oxaloacetate => fructose-6P (module M00003, partly present)]
1. Oxaloacetate <=> Phosphoenolpyruvate. Reaction R00431 or R00726 or R00341.
2. Phosphoenolpyruvate <=> 2-Phospho-D-glycerate. Reaction R00658 (AW729_01775), as in step 5 of module M00002.
3. 2-Phospho-D-glycerate <=> 3-Phospho-D-glycerate. Reaction R01518 (AW729_03625, AW729_09140), as in step 4 of module M00002.
4. 3-Phospho-D-glycerate <=> 3-Phospho-D-glyceroyl phosphate. Reaction R01512 (AW729_08605), as in step 3 of module M00002.
5. 3-Phospho-D-glyceroyl phosphate <=> D-Glyceraldehyde 3-phosphate. Reaction R01061 (AW729_08800), as in step 2 of module M00002. Alternatively: Reaction R01063 (AW729_08800), as in step 2 of module M00002.
6. D-Glyceraldehyde 3-phosphate <=> Glycerone phosphate. Reaction R01015 (AW729_08600), as in step 1 of module M00002.
7. Glycerone phosphate + D-Glyceraldehyde 3-phosphate <=> D-Fructose 1,6-bisphosphate. D-Fructose 1,6-bisphosphate <=> Glycerone phosphate + D-Glyceraldehyde 3-phosphate (R01068, EC 4.1.2.13). Catalysed by fructose 1,6-bisphosphate aldolase/phosphatase: AW729_04710; fructose-bisphosphate aldolase / 2-amino-3,7-dideoxy-D-threo-hept-6-ulosonate synthase: AW729_06715.
8. D-Fructose 1,6-bisphosphate <=> D-Fructose 6-phosphate. D-Fructose 1,6-bisphosphate + H2O <=> D-Fructose 6-phosphate + Orthophosphate (R00762, EC 3.1.3.11). Catalysed by fructose 1,6-bisphosphate aldolase/phosphatase: AW729_04710.

[Reductive citrate cycle (Arnon-Buchanan cycle) (module M00173, partly present)]
1. Acetyl-CoA <=> Pyruvate. Reaction R01196 (porA, AW729_05405, AW729_05415, AW729_05420, AW729_08560, AW729_08565), as in step 1 of module M00620.
2. Pyruvate <=> Phosphoenolpyruvate. ATP + Pyruvate + H2O <=> AMP + Phosphoenolpyruvate + Orthophosphate (R00199, EC 2.7.9.2). Catalysed by pyruvate, water dikinase: AW729_05450.
3. Phosphoenolpyruvate <=> Oxaloacetate. Reaction R00345.
* Alternative to steps 2-3: Pyruvate <=> Oxaloacetate. Reaction R00344 (AW729_02765, AW729_09895), as in step 2 of module M00620.
4. Oxaloacetate <=> (S)-Malate. Reaction R00342 (AW729_04695), as in step 3 of module M00620.
5. (S)-Malate <=> Fumarate. Reaction R01082 (AW729_05395, AW729_03355), as in step 4 of module M00620.
6. Fumarate <=> Succinate. Quinone + Succinate <=> Hydroquinone + Fumarate (R02164, EC 1.3.5.1). Catalysed by succinate dehydrogenase flavoprotein subunit: AW729_01140; succinate dehydrogenase iron-sulfur subunit: AW729_01135.
7. Succinate <=> Succinyl-CoA. Reaction R00405 (AW729_04295, AW729_08575), as in step 6 of module M00620.
8. Succinyl-CoA <=> 2-Oxoglutarate. Reaction R01197 (AW729_08560, AW729_08565, AW729_08555, AW729_08570), as in step 7 of module M00620.
9. 2-Oxoglutarate <=> Isocitrate. Reaction R00267.
10. Isocitrate <=> cis-Aconitate. Reaction R01900.
11. cis-Aconitate <=> Citrate. Reaction R01325.
12. Citrate <=> (3S)-Citryl-CoA. Reaction R01322.
13. (3S)-Citryl-CoA <=> Oxaloacetate + Acetyl-CoA. Reaction R00354.

[Cobalamin biosynthesis, aerobic, uroporphyrinogen III => precorrin 2 => cobyrinate a,c-diamide (module M00925, partly present)]
1. Uroporphyrinogen III <=> Precorrin 2. Reaction R03194 (AW729_09805), as in step 1 of module M00924.
2. Precorrin 2 <=> Precorrin 3A. S-Adenosyl-L-methionine + Precorrin 2 <=> S-Adenosyl-L-homocysteine + Precorrin 3A + H+ (R03948, EC 2.1.1.130). Catalysed by precorrin-2/cobalt-factor-2 C20-methyltransferase: AW729_07035.
3. Precorrin 3A <=> Precorrin 3B. Reaction R05217.
4. Precorrin 3B <=> Precorrin 4. S-Adenosyl-L-methionine + Precorrin 3B <=> S-Adenosyl-L-homocysteine + Precorrin 4 (R05180, EC 2.1.1.131). Catalysed by precorrin-3B C17-methyltransferase / cobalt-factor III methyltransferase: AW729_07360.
5. Precorrin 4 <=> Precorrin 5. S-Adenosyl-L-methionine + Precorrin 4 <=> S-Adenosyl-L-homocysteine + Precorrin 5 (R05181, EC 2.1.1.133). Catalysed by precorrin-4/cobalt-precorrin-4 C11-methyltransferase: cbiF.
6. Precorrin 5 <=> Precorrin 6X. Reaction R05219.
7. Precorrin 6X <=> Precorrin 6Y. Precorrin 6Y + NADP+ <=> Precorrin 6X + NADPH + H+ (R05150, EC 1.3.1.54). Catalysed by precorrin-6A/cobalt-precorrin-6A reductase: AW729_09740.
8. Precorrin 6Y <=> Precorrin 8X. Reaction R05149.
9. Precorrin 8X <=> Hydrogenobyrinate (R05177, EC 5.4.99.61). Catalysed by precorrin-8X/cobalt-precorrin-8 methylmutase: cbiC.
10. Hydrogenobyrinate <=> Hydrogenobyrinate a,c diamide. Hydrogenobyrinate + 2 L-Glutamine + 2 ATP + 2 H2O <=> Hydrogenobyrinate a,c diamide + 2 Orthophosphate + 2 L-Glutamate + 2 ADP (R05224, EC 6.3.5.9). Catalysed by cobyrinic acid a,c-diamide synthase: AW729_06300.
11. Hydrogenobyrinate a,c diamide <=> Cob(II)yrinate a,c diamide. Hydrogenobyrinate a,c diamide + Cobalt ion + ATP + H2O <=> Cob(II)yrinate a,c diamide + Orthophosphate + ADP + H+ (R05227, EC 6.6.1.2). Catalysed by cobaltochelatase CobN: AW729_07600, AW729_10225.

[Methionine biosynthesis, aspartate => homoserine => methionine (module M00017, partly present)]
1. L-Aspartate <=> 4-Phospho-L-aspartate. Reaction R00480 (AW729_06590), as in step 1 of module M00527.
2. 4-Phospho-L-aspartate <=> L-Aspartate 4-semialdehyde. Reaction R02291 (AW729_06575), as in step 2 of module M00527.
3. L-Aspartate 4-semialdehyde <=> L-Homoserine. L-Homoserine + NAD+ <=> L-Aspartate 4-semialdehyde + NADH + H+ (R01773, EC 1.1.1.3). Catalysed by homoserine dehydrogenase: AW729_03635. Alternatively: L-Homoserine + NADP+ <=> L-Aspartate 4-semialdehyde + NADPH + H+ (R01775, EC 1.1.1.3). Catalysed by homoserine dehydrogenase: AW729_03635.
4. L-Homoserine <=> O-Succinyl-L-homoserine. Succinyl-CoA + L-Homoserine <=> CoA + O-Succinyl-L-homoserine (R01777, EC 2.3.1.46). Catalysed by homoserine O-acetyltransferase/O-succinyltransferase: AW729_04715, AW729_07685.
5. O-Succinyl-L-homoserine <=> L-Cystathionine. Reaction R03260.
6. From the product of step 3: L-Homoserine <=> O-Phospho-L-homoserine. Reaction R01771.
7. O-Phospho-L-homoserine <=> L-Cystathionine. Reaction R13363.
8. L-Cystathionine <=> L-Homocysteine. L-Cystathionine + H2O <=> L-Homocysteine + Ammonia + Pyruvate (R01286, EC 4.4.1.13). Catalysed by cysteine-S-conjugate beta-lyase: AW729_01940.
9. L-Homocysteine <=> L-Methionine. 5-Methyltetrahydropteroyltri-L-glutamate + L-Homocysteine <=> Tetrahydropteroyltri-L-glutamate + L-Methionine (R04405, EC 2.1.1.14). Catalysed by 5-methyltetrahydropteroyltriglutamate--homocysteine methyltransferase: AW729_09555.

[Siroheme biosynthesis, glutamyl-tRNA => siroheme (module M00846, partly present)]
1. L-Glutamyl-tRNA(Glu) <=> (S)-4-Amino-5-oxopentanoate. L-Glutamyl-tRNA(Glu) + NADPH + H+ <=> (S)-4-Amino-5-oxopentanoate + tRNA(Glu) + NADP+ (R04109, EC 1.2.1.70). Catalysed by glutamyl-tRNA reductase: AW729_08480.
2. (S)-4-Amino-5-oxopentanoate <=> 5-Aminolevulinate. 5-Aminolevulinate <=> (S)-4-Amino-5-oxopentanoate (R02272, EC 5.4.3.8). Catalysed by glutamate-1-semialdehyde 2,1-aminomutase: AW729_09865.
3. 5-Aminolevulinate <=> Porphobilinogen. 2 5-Aminolevulinate <=> Porphobilinogen + 2 H2O (R00036, EC 4.2.1.24). Catalysed by porphobilinogen synthase: AW729_04960.
4. Porphobilinogen <=> Hydroxymethylbilane. 4 Porphobilinogen + H2O <=> Hydroxymethylbilane + 4 Ammonia (R00084, EC 2.5.1.61). Catalysed by hydroxymethylbilane synthase: AW729_08860.
5. Hydroxymethylbilane <=> Uroporphyrinogen III. Hydroxymethylbilane <=> Uroporphyrinogen III + H2O (R03165, EC 4.2.1.75). Catalysed by uroporphyrinogen-III synthase: AW729_09810.
6. Uroporphyrinogen III <=> Precorrin 2. Reaction R03194 (AW729_09805), as in step 1 of module M00924.
7. Precorrin 2 <=> Sirohydrochlorin. Reaction R03947 (AW729_08485), as in step 2 of module M00924.
8. Sirohydrochlorin <=> Siroheme. Reaction R02864.

[NAD biosynthesis, aspartate => quinolinate => NAD (module M00115, partly present)]
1. L-Aspartate <=> Iminoaspartate. L-Aspartate + NAD+ <=> Iminoaspartate + NADH + H+ (R07410, EC 1.4.1.21). Catalysed by aspartate dehydrogenase: AW729_10035. Alternatively: L-Aspartate + NADP+ <=> Iminoaspartate + NADPH + H+ (R07407, EC 1.4.1.21). Catalysed by aspartate dehydrogenase: AW729_10035.
2. Iminoaspartate <=> Quinolinate. Quinolinate + 2 H2O + Orthophosphate <=> Iminoaspartate + Glycerone phosphate (R04292, EC 2.5.1.72). Catalysed by quinolinate synthase: AW729_04575.
3. Quinolinate <=> Nicotinate D-ribonucleotide. Nicotinate D-ribonucleotide + Diphosphate + CO2 <=> Quinolinate + 5-Phospho-alpha-D-ribose 1-diphosphate (R03348, EC 2.4.2.19). Catalysed by nicotinate-nucleotide pyrophosphorylase (carboxylating): AW729_05000.
4. Nicotinate D-ribonucleotide <=> Deamino-NAD+. ATP + Nicotinate D-ribonucleotide <=> Diphosphate + Deamino-NAD+ (R03005, EC 2.7.7.1). Catalysed by nicotinamide-nucleotide adenylyltransferase: AW729_04925.
5. Deamino-NAD+ <=> NAD+. ATP + Deamino-NAD+ + Ammonia <=> AMP + Diphosphate + NAD+ (R00189, EC 6.3.1.5). Catalysed by NAD+ synthase: AW729_06260.

[Coenzyme A biosynthesis, archaea, 2-oxoisovalerate => 4-phosphopantoate => CoA (module M00914, partly present)]
1. 3-Methyl-2-oxobutanoic acid <=> 2-Dehydropantoate. Reaction R01226.
2. 2-Dehydropantoate <=> (R)-Pantoate. Reaction R02472.
3. (R)-Pantoate <=> (R)-4-Phosphopantoate. ATP + (R)-Pantoate <=> ADP + (R)-4-Phosphopantoate (R09378, EC 2.7.1.169). Catalysed by pantoate kinase: AW729_09830.
4. (R)-4-Phosphopantoate <=> D-4'-Phosphopantothenate. ATP + (R)-4-Phosphopantoate + beta-Alanine <=> AMP + Diphosphate + D-4'-Phosphopantothenate (R09379, EC 6.3.2.36). Catalysed by 4-phosphopantoate---beta-alanine ligase: AW729_04165.
5. D-4'-Phosphopantothenate <=> (R)-4'-Phosphopantothenoyl-L-cysteine. CTP + D-4'-Phosphopantothenate + L-Cysteine <=> CMP + Diphosphate + (R)-4'-Phosphopantothenoyl-L-cysteine (R04231, EC 6.3.2.5). Catalysed by phosphopantothenoylcysteine decarboxylase / phosphopantothenate---cysteine ligase: AW729_08370.
6. (R)-4'-Phosphopantothenoyl-L-cysteine <=> Pantetheine 4'-phosphate. (R)-4'-Phosphopantothenoyl-L-cysteine <=> Pantetheine 4'-phosphate + CO2 (R03269, EC 4.1.1.36). Catalysed by phosphopantothenoylcysteine decarboxylase / phosphopantothenate---cysteine ligase: AW729_08370.
7. Pantetheine 4'-phosphate <=> Dephospho-CoA. ATP + Pantetheine 4'-phosphate <=> Diphosphate + Dephospho-CoA (R03035, EC 2.7.7.3). Catalysed by pantetheine-phosphate adenylyltransferase: AW729_03730.
